A KEGG organism pathway
Organism: Pseudomonas viciae (Prokaryotes > Bacteria > other Gammaproteobacteria > Pseudomonas) (part 3 of 11)
Projected from a reference pathway through KEGG orthologs, so not all of it need apply to this organism.

Reaction sequence 15
10. 1,2-Dihydroxy-5-(methylthio)pent-1-en-3-one <=> 4-Methylthio-2-oxobutanoic acid. 1,2-Dihydroxy-5-(methylthio)pent-1-en-3-one + Oxygen <=> 4-Methylthio-2-oxobutanoic acid + Formate (R07364, EC 1.13.11.54). Catalysed by 1,2-dihydroxy-3-keto-5-methylthiopentene dioxygenase: EPZ47_21125.
11. 4-Methylthio-2-oxobutanoic acid <=> L-Methionine. 4-Methylthio-2-oxobutanoic acid + L-Glutamate <=> L-Methionine + 2-Oxoglutarate (R07396, EC 2.6.1.57). Catalysed by aromatic-amino-acid transaminase: EPZ47_19560.

Reaction sequence 16
1. L-Leucine <=> 4-Methyl-2-oxopentanoate. L-Leucine + 2-Oxoglutarate <=> 4-Methyl-2-oxopentanoate + L-Glutamate (R01090, EC 2.6.1.42). Catalysed by branched-chain amino acid aminotransferase: EPZ47_12075.
2. 4-Methyl-2-oxopentanoate + Enzyme N6-(lipoyl)lysine => [Dihydrolipoyllysine-residue (2-methylpropanoyl)transferase] S-(3-methylbutanoyl)dihydrolipoyllysine. 4-Methyl-2-oxopentanoate + Thiamin diphosphate <=> 3-Methyl-1-hydroxybutyl-ThPP + CO2 (R07601, EC 1.2.4.4). Catalysed by 2-oxoisovalerate dehydrogenase E1 component subunit alpha: EPZ47_12095; 2-oxoisovalerate dehydrogenase E1 component subunit beta: EPZ47_12090. Then: 3-Methyl-1-hydroxybutyl-ThPP + Enzyme N6-(lipoyl)lysine <=> [Dihydrolipoyllysine-residue (2-methylpropanoyl)transferase] S-(3-methylbutanoyl)dihydrolipoyllysine + Thiamin diphosphate (R07602, EC 1.2.4.4). Catalysed by 2-oxoisovalerate dehydrogenase E1 component subunit alpha: EPZ47_12095; 2-oxoisovalerate dehydrogenase E1 component subunit beta: EPZ47_12090.
3. [Dihydrolipoyllysine-residue (2-methylpropanoyl)transferase] S-(3-methylbutanoyl)dihydrolipoyllysine <=> 3-Methylbutanoyl-CoA + Enzyme N6-(dihydrolipoyl)lysine. 3-Methylbutanoyl-CoA + Enzyme N6-(dihydrolipoyl)lysine <=> CoA + [Dihydrolipoyllysine-residue (2-methylpropanoyl)transferase] S-(3-methylbutanoyl)dihydrolipoyllysine (R04097, EC 2.3.1.168). Catalysed by 2-oxoisovalerate dehydrogenase E2 component (dihydrolipoyl transacylase): EPZ47_12085.
4. Enzyme N6-(dihydrolipoyl)lysine <=> Enzyme N6-(lipoyl)lysine. Reaction R07618 (lpdA), as in step 6 of reaction sequence 3.
5. From the product of step 3: 3-Methylbutanoyl-CoA <=> 3-Methylcrotonyl-CoA. 3-Methylbutanoyl-CoA + FAD <=> 3-Methylcrotonyl-CoA + FADH2 (R04095, EC 1.3.8.4, 1.3.8.7). Catalysed by acyl-CoA dehydrogenase: EPZ47_10055, EPZ47_16025, EPZ47_18725; isovaleryl-CoA dehydrogenase: EPZ47_10030.
6. 3-Methylcrotonyl-CoA <=> 3-Methylglutaconyl-CoA. ATP + 3-Methylcrotonyl-CoA + HCO3- <=> ADP + Orthophosphate + 3-Methylglutaconyl-CoA (R04138, EC 6.4.1.4). Catalysed by 3-methylcrotonyl-CoA carboxylase alpha subunit: EPZ47_10015; 3-methylcrotonyl-CoA carboxylase beta subunit: EPZ47_10025.
7. 3-Methylglutaconyl-CoA <=> (S)-3-Hydroxy-3-methylglutaryl-CoA. (S)-3-Hydroxy-3-methylglutaryl-CoA <=> 3-Methylglutaconyl-CoA + H2O (R02085, EC 4.2.1.18). Catalysed by methylglutaconyl-CoA hydratase: EPZ47_10020.
8. (S)-3-Hydroxy-3-methylglutaryl-CoA <=> Acetoacetate. (S)-3-Hydroxy-3-methylglutaryl-CoA <=> Acetyl-CoA + Acetoacetate (R01360, EC 4.1.3.4). Catalysed by hydroxymethylglutaryl-CoA lyase: EPZ47_10040.

Reaction sequence 17
1. Chorismate <=> 4-Hydroxybenzoate. 4-Hydroxybenzoate + Pyruvate <=> Chorismate (R01302, EC 4.1.3.40). Catalysed by chorismate lyase: EPZ47_29390.
2. 4-Hydroxybenzoate + all-trans-Polyprenyl diphosphate <=> 4-Hydroxy-3-polyprenylbenzoate. all-trans-Polyprenyl diphosphate + 4-Hydroxybenzoate <=> 4-Hydroxy-3-polyprenylbenzoate + Diphosphate (R05000, EC 2.5.1.39). Catalysed by 4-hydroxybenzoate polyprenyltransferase: EPZ47_29395.
3. 4-Hydroxy-3-polyprenylbenzoate <=> 2-Polyprenylphenol. 2-Polyprenylphenol + CO2 <=> 4-Hydroxy-3-polyprenylbenzoate (R04985, EC 4.1.1.98). Catalysed by 4-hydroxy-3-polyprenylbenzoate decarboxylase: EPZ47_28565; flavin prenyltransferase: EPZ47_26185.
4. 2-Polyprenylphenol <=> 2-Polyprenyl-6-hydroxyphenol. 2-Polyprenylphenol + NADPH + H+ + Oxygen <=> 2-Polyprenyl-6-hydroxyphenol + NADP+ + H2O (R08768, EC 1.14.13.240). Catalysed by 2-polyprenylphenol 6-hydroxylase: EPZ47_28475.
5. 2-Polyprenyl-6-hydroxyphenol <=> 2-Polyprenyl-6-methoxyphenol. 2-Polyprenyl-6-hydroxyphenol + S-Adenosyl-L-methionine <=> 2-Polyprenyl-6-methoxyphenol + S-Adenosyl-L-homocysteine (R08769, EC 2.1.1.222). Catalysed by 2-polyprenyl-6-hydroxyphenyl methylase / 3-demethylubiquinone-9 3-methyltransferase: ubiG (EPZ47_08365).
6. 2-Polyprenyl-6-methoxyphenol <=> 2-Methoxy-6-all-trans-polyprenyl-1,4-benzoquinol. 2-Polyprenyl-6-methoxyphenol + Oxygen <=> 2-Methoxy-6-all-trans-polyprenyl-1,4-benzoquinol + H2O (R12658, EC 1.14.13.-). Catalysed by 2-octaprenyl-6-methoxyphenol hydroxylase: EPZ47_28480.
7. 2-Methoxy-6-all-trans-polyprenyl-1,4-benzoquinol <=> 5-Methoxy-2-methyl-3-(all-trans-polyprenyl)benzene-1,4-diol. S-Adenosyl-L-methionine + 2-Methoxy-6-all-trans-polyprenyl-1,4-benzoquinol <=> S-Adenosyl-L-homocysteine + 5-Methoxy-2-methyl-3-(all-trans-polyprenyl)benzene-1,4-diol (R09737, EC 2.1.1.201). Catalysed by demethylmenaquinone methyltransferase / 2-methoxy-6-polyprenyl-1,4-benzoquinol methylase: ubiE (EPZ47_01945).
8. 5-Methoxy-2-methyl-3-(all-trans-polyprenyl)benzene-1,4-diol <=> 3-Demethylubiquinol. 5-Methoxy-2-methyl-3-(all-trans-polyprenyl)benzene-1,4-diol + Reduced acceptor + Oxygen <=> 3-Demethylubiquinol + Acceptor + H2O (R12067, EC 1.14.99.60). Catalysed by 3-demethoxyubiquinol 3-hydroxylase: coq7 (EPZ47_26970).
9. 3-Demethylubiquinol <=> Ubiquinol. S-Adenosyl-L-methionine + 3-Demethylubiquinol <=> S-Adenosyl-L-homocysteine + Ubiquinol (R12657, EC 2.1.1.64). Catalysed by 2-polyprenyl-6-hydroxyphenyl methylase / 3-demethylubiquinone-9 3-methyltransferase: ubiG.

Reaction sequence 18 (genes listed for only part of it)
1. L-Lysine <=> 5-Aminopentanamide. L-Lysine + Oxygen <=> 5-Aminopentanamide + CO2 + H2O (R00449, EC 1.13.12.2). Catalysed by lysine 2-monooxygenase: EPZ47_27210.
2. 5-Aminopentanamide <=> 5-Aminopentanoate. 5-Aminopentanamide + H2O <=> 5-Aminopentanoate + Ammonia (R02273, EC 3.5.1.30). Catalysed by 5-aminopentanamidase: EPZ47_27215.
3. 5-Aminopentanoate <=> 5-Oxopentanoate. 5-Aminopentanoate + 2-Oxoglutarate <=> 5-Oxopentanoate + L-Glutamate (R02274, EC 2.6.1.48). Catalysed by 4-aminobutyrate aminotransferase / (S)-3-amino-2-methylpropionate transaminase / 5-aminovalerate transaminase: gabT (EPZ47_17795); 5-aminovalerate/4-aminobutyrate aminotransferase: EPZ47_00770.
4. 5-Oxopentanoate <=> Glutarate. 5-Oxopentanoate + NAD+ + H2O <=> Glutarate + NADH + H+ (R02401, EC 1.2.1.20). Catalysed by succinate-semialdehyde dehydrogenase / glutarate-semialdehyde dehydrogenase: EPZ47_00765, EPZ47_10905, EPZ47_11330, EPZ47_17820, EPZ47_23815.
5. Glutarate + 2-Oxoglutarate <=> (S)-2-Hydroxyglutarate + Succinate. Reaction R12216. No gene is listed for this step.
6. (S)-2-Hydroxyglutarate <=> 2-Oxoglutarate. Reaction R12217. No gene is listed for this step.
7. From the product of step 4: Glutarate <=> Glutaryl-CoA. Glutarate + Succinyl-CoA <=> Glutaryl-CoA + Succinate (R13035, EC 2.8.3.-). Catalysed by glutaryl-CoA transferase: EPZ47_00655.
8. Glutaryl-CoA <=> Crotonoyl-CoA. Glutaryl-CoA + Electron-transferring flavoprotein <=> Crotonoyl-CoA + Reduced electron-transferring flavoprotein + CO2 (R02488, EC 1.3.8.6). Catalysed by glutaryl-CoA dehydrogenase: EPZ47_00650.
9. Crotonoyl-CoA <=> (S)-3-Hydroxybutanoyl-CoA. Reaction R03026 (EPZ47_14495, EPZ47_20260, fadB), as in step 26 of reaction sequence 2.
10. (S)-3-Hydroxybutanoyl-CoA <=> Acetoacetyl-CoA. Reaction R01975 (EPZ47_20260, fadB, EPZ47_01340), as in step 27 of reaction sequence 2.
11. Acetoacetyl-CoA <=> Acetyl-CoA. Reaction R00238 (EPZ47_03295, EPZ47_10345, EPZ47_14485, EPZ47_20265, EPZ47_08295, fadA), as in step 28 of reaction sequence 2.

Reaction sequence 19
1. ADP <=> dADP. dADP + Thioredoxin disulfide + H2O <=> Thioredoxin + ADP (R02017, EC 1.17.4.1). Catalysed by ribonucleoside-diphosphate reductase alpha chain: EPZ47_22685; ribonucleoside-diphosphate reductase beta chain: EPZ47_22910.
2. dADP <=> dATP. ATP + dADP <=> ADP + dATP (R01137, EC 2.7.4.6). Catalysed by nucleoside-diphosphate kinase: EPZ47_05240.
3. New starting compound: GDP <=> dGDP. dGDP + Thioredoxin disulfide + H2O <=> GDP + Thioredoxin (R02019, EC 1.17.4.1). Catalysed by ribonucleoside-diphosphate reductase alpha chain: EPZ47_22685; ribonucleoside-diphosphate reductase beta chain: EPZ47_22910.
4. dGDP <=> dGTP. ATP + dGDP <=> ADP + dGTP (R01857, EC 2.7.4.6). Catalysed by nucleoside-diphosphate kinase: EPZ47_05240.
5. New starting compound: CDP <=> dCDP. dCDP + Thioredoxin disulfide + H2O <=> Thioredoxin + CDP (R02024, EC 1.17.4.1). Catalysed by ribonucleoside-diphosphate reductase alpha chain: EPZ47_22685; ribonucleoside-diphosphate reductase beta chain: EPZ47_22910.
6. dCDP <=> dCTP. ATP + dCDP <=> ADP + dCTP (R02326, EC 2.7.4.6). Catalysed by nucleoside-diphosphate kinase: EPZ47_05240.
7. New starting compound: UDP <=> dUDP. dUDP + Thioredoxin disulfide + H2O <=> Thioredoxin + UDP (R02018, EC 1.17.4.1). Catalysed by ribonucleoside-diphosphate reductase alpha chain: EPZ47_22685; ribonucleoside-diphosphate reductase beta chain: EPZ47_22910.
8. dUDP <=> dUTP. ATP + dUDP <=> ADP + dUTP (R02331, EC 2.7.4.6). Catalysed by nucleoside-diphosphate kinase: EPZ47_05240.

Reaction sequence 20
1. Oxaloacetate <=> Phosphoenolpyruvate. ATP + Oxaloacetate <=> ADP + Phosphoenolpyruvate + CO2 (R00341, EC 4.1.1.49). Catalysed by phosphoenolpyruvate carboxykinase (ATP): EPZ47_01320.
2. Phosphoenolpyruvate <=> 2-Phospho-D-glycerate. 2-Phospho-D-glycerate <=> Phosphoenolpyruvate + H2O (R00658, EC 4.2.1.11). Catalysed by enolase 1/2/3: EPZ47_05860.
3. 2-Phospho-D-glycerate <=> 3-Phospho-D-glycerate (R01518, EC 5.4.2.12). Catalysed by 2,3-bisphosphoglycerate-independent phosphoglycerate mutase: EPZ47_01630.
4. 3-Phospho-D-glycerate <=> 3-Phospho-D-glyceroyl phosphate. ATP + 3-Phospho-D-glycerate <=> ADP + 3-Phospho-D-glyceroyl phosphate (R01512, EC 2.7.2.3). Catalysed by phosphoglycerate kinase: EPZ47_27760.
5. 3-Phospho-D-glyceroyl phosphate <=> D-Glyceraldehyde 3-phosphate. D-Glyceraldehyde 3-phosphate + Orthophosphate + NAD+ <=> 3-Phospho-D-glyceroyl phosphate + NADH + H+ (R01061, EC 1.2.1.12). Catalysed by glyceraldehyde 3-phosphate dehydrogenase (phosphorylating): gap (EPZ47_06595), EPZ47_09550.
6. D-Glyceraldehyde 3-phosphate <=> Glycerone phosphate (R01015, EC 5.3.1.1). Catalysed by triosephosphate isomerase (TIM): EPZ47_04080.
7. Glycerone phosphate + D-Glyceraldehyde 3-phosphate <=> D-Fructose 1,6-bisphosphate. D-Fructose 1,6-bisphosphate <=> Glycerone phosphate + D-Glyceraldehyde 3-phosphate (R01068, EC 4.1.2.13). Catalysed by fructose-bisphosphate aldolase, class II: fba (EPZ47_27740).
8. D-Fructose 1,6-bisphosphate <=> D-Fructose 6-phosphate. D-Fructose 1,6-bisphosphate + H2O <=> D-Fructose 6-phosphate + Orthophosphate (R00762, EC 3.1.3.11). Catalysed by fructose-1,6-bisphosphatase I: EPZ47_01730.

Reaction sequence 21
1. L-Glutamyl-tRNA(Glu) <=> (S)-4-Amino-5-oxopentanoate. Reaction R04109 (EPZ47_24850), as in step 2 of reaction sequence 8.
2. (S)-4-Amino-5-oxopentanoate <=> 5-Aminolevulinate. Reaction R02272 (hemL), as in step 3 of reaction sequence 8.
3. 5-Aminolevulinate <=> Porphobilinogen. Reaction R00036 (EPZ47_10200, hemB), as in step 4 of reaction sequence 8.
4. Porphobilinogen <=> Hydroxymethylbilane. Reaction R00084 (EPZ47_28715), as in step 5 of reaction sequence 8.
5. Hydroxymethylbilane <=> Uroporphyrinogen III. Reaction R03165 (EPZ47_28710), as in step 6 of reaction sequence 8.
6. Uroporphyrinogen III <=> Precorrin 2. 2 S-Adenosyl-L-methionine + Uroporphyrinogen III <=> 2 S-Adenosyl-L-homocysteine + Precorrin 2 (R03194, EC 2.1.1.107). Catalysed by uroporphyrin-III C-methyltransferase / precorrin-2 dehydrogenase / sirohydrochlorin ferrochelatase: cobA (EPZ47_18100); uroporphyrin-III C-methyltransferase: cobA (EPZ47_09145), cobA (EPZ47_12915); uroporphyrinogen III methyltransferase / synthase: EPZ47_28710.
7. Precorrin 2 <=> Sirohydrochlorin. Precorrin 2 + NAD+ <=> Sirohydrochlorin + NADH + H+ (R03947, EC 1.3.1.76). Catalysed by uroporphyrin-III C-methyltransferase / precorrin-2 dehydrogenase / sirohydrochlorin ferrochelatase: cobA.
8. Sirohydrochlorin <=> Siroheme. Siroheme + 2 H+ <=> Fe2+ + Sirohydrochlorin (R02864, EC 4.99.1.4). Catalysed by uroporphyrin-III C-methyltransferase / precorrin-2 dehydrogenase / sirohydrochlorin ferrochelatase: cobA.

Reaction sequence 22
1. Chorismate <=> 4-Hydroxybenzoate. Reaction R01302 (EPZ47_29390), as in step 1 of reaction sequence 17.
2. 4-Hydroxybenzoate + all-trans-Polyprenyl diphosphate <=> 4-Hydroxy-3-polyprenylbenzoate. Reaction R05000 (EPZ47_29395), as in step 2 of reaction sequence 17.
3. 4-Hydroxy-3-polyprenylbenzoate <=> 2-Polyprenylphenol. Reaction R04985 (EPZ47_28565, EPZ47_26185), as in step 3 of reaction sequence 17.
4. 2-Polyprenylphenol <=> 2-Polyprenyl-6-hydroxyphenol. 2-Polyprenylphenol + Prephenate + Acceptor <=> 2-Polyprenyl-6-hydroxyphenol + Phenylpyruvate + CO2 + Reduced acceptor (R13439, EC 1.97.1.15). Catalysed by 2-(all-trans-polyprenyl)phenol 6-hydroxylase (prephenate) UbiU: EPZ47_13045; 2-(all-trans-polyprenyl)phenol 6-hydroxylase (prephenate) UbiV: EPZ47_13050.
5. 2-Polyprenyl-6-hydroxyphenol <=> 2-Polyprenyl-6-methoxyphenol. Reaction R08769 (ubiG), as in step 5 of reaction sequence 17.
6. 2-Polyprenyl-6-methoxyphenol <=> 2-Methoxy-6-all-trans-polyprenyl-1,4-benzoquinol. 2-Polyprenyl-6-methoxyphenol + Prephenate + Acceptor <=> 2-Methoxy-6-all-trans-polyprenyl-1,4-benzoquinol + Phenylpyruvate + CO2 + Reduced acceptor (R13440, EC 1.97.1.15). Catalysed by 2-(all-trans-polyprenyl)phenol 6-hydroxylase (prephenate) UbiU: EPZ47_13045; 2-(all-trans-polyprenyl)phenol 6-hydroxylase (prephenate) UbiV: EPZ47_13050.
7. 2-Methoxy-6-all-trans-polyprenyl-1,4-benzoquinol <=> 5-Methoxy-2-methyl-3-(all-trans-polyprenyl)benzene-1,4-diol. Reaction R09737 (ubiE), as in step 7 of reaction sequence 17.
8. 5-Methoxy-2-methyl-3-(all-trans-polyprenyl)benzene-1,4-diol <=> 3-Demethylubiquinol. 5-Methoxy-2-methyl-3-(all-trans-polyprenyl)benzene-1,4-diol + Prephenate + Acceptor <=> 3-Demethylubiquinol + Phenylpyruvate + CO2 + Reduced acceptor (R13441, EC 1.97.1.15). Catalysed by 2-(all-trans-polyprenyl)phenol 6-hydroxylase (prephenate) UbiU: EPZ47_13045; 2-(all-trans-polyprenyl)phenol 6-hydroxylase (prephenate) UbiV: EPZ47_13050.
9. 3-Demethylubiquinol <=> Ubiquinol. Reaction R12657 (ubiG), as in step 9 of reaction sequence 17.

Reaction sequence 23
1. GTP <=> Formamidopyrimidine nucleoside triphosphate. Reaction R00428 (folE, EPZ47_29680), as in step 1 of reaction sequence 4.
2. Formamidopyrimidine nucleoside triphosphate <=> 2,5-Diaminopyrimidine nucleoside triphosphate. Reaction R05046 (folE, EPZ47_29680), as in step 2 of reaction sequence 4.
3. 2,5-Diaminopyrimidine nucleoside triphosphate <=> 2,5-Diamino-6-(5'-triphosphoryl-3',4'-trihydroxy-2'-oxopentyl)-amino-4-oxopyrimidine. Reaction R05048 (folE, EPZ47_29680), as in step 3 of reaction sequence 4.
4. 2,5-Diamino-6-(5'-triphosphoryl-3',4'-trihydroxy-2'-oxopentyl)-amino-4-oxopyrimidine <=> 7,8-Dihydroneopterin 3'-triphosphate. Reaction R04639 (folE, EPZ47_29680), as in step 4 of reaction sequence 4.
5. 7,8-Dihydroneopterin 3'-triphosphate <=> 6-Carboxy-5,6,7,8-tetrahydropterin. 7,8-Dihydroneopterin 3'-triphosphate + H2O <=> 6-Carboxy-5,6,7,8-tetrahydropterin + Acetaldehyde + Triphosphate (R09959, EC 4.1.2.50). Catalysed by 6-pyruvoyltetrahydropterin/6-carboxytetrahydropterin synthase: queD (EPZ47_19635).
6. 6-Carboxy-5,6,7,8-tetrahydropterin <=> 7-Carboxy-7-carbaguanine. 6-Carboxy-5,6,7,8-tetrahydropterin <=> 7-Carboxy-7-carbaguanine + Ammonia (R10002, EC 4.3.99.3). Catalysed by 7-carboxy-7-deazaguanine synthase: queE (EPZ47_23470).
7. 7-Carboxy-7-carbaguanine <=> 7-Cyano-7-carbaguanine. 2 ATP + Ammonia + 7-Carboxy-7-carbaguanine <=> 2 AMP + 2 Diphosphate + 7-Cyano-7-carbaguanine (R09978, EC 6.3.4.20). Catalysed by 7-cyano-7-deazaguanine synthase: queC (EPZ47_23465).
8. 7-Cyano-7-carbaguanine <=> 7-Aminomethyl-7-carbaguanine. 7-Aminomethyl-7-carbaguanine + 2 NADP+ <=> 7-Cyano-7-carbaguanine + 2 NADPH + 2 H+ (R07605, EC 1.7.1.13). Catalysed by 7-cyano-7-deazaguanine reductase: queF (EPZ47_09615).

Reaction sequence 24
1. Oxaloacetate + Propanoyl-CoA <=> 2-Methylcitrate. 2-Methylcitrate + CoA <=> Propanoyl-CoA + Oxaloacetate + H2O (R00931, EC 2.3.3.5). Catalysed by 2-methylcitrate synthase: EPZ47_20050.
2. 2-Methylcitrate <=> 2-Methyl-trans-aconitate. 2-Methylcitrate <=> 2-Methyl-trans-aconitate + H2O (R11263, EC 4.2.1.117). Catalysed by 2-methylcitrate dehydratase (2-methyl-trans-aconitate forming): acnD (EPZ47_20040).
3. 2-Methyl-trans-aconitate <=> (Z)-But-2-ene-1,2,3-tricarboxylate (R11264, EC 5.3.3.-). Catalysed by 2-methylaconitate isomerase: prpF (EPZ47_20035).
4. (Z)-But-2-ene-1,2,3-tricarboxylate <=> (2S,3R)-3-Hydroxybutane-1,2,3-tricarboxylate. (2S,3R)-3-Hydroxybutane-1,2,3-tricarboxylate <=> (Z)-But-2-ene-1,2,3-tricarboxylate + H2O (R04425, EC 4.2.1.99). Catalysed by aconitate hydratase 2 / 2-methylisocitrate dehydratase: acnB; aconitate hydratase A / 2-methylisocitrate dehydratase: acnA.
5. (2S,3R)-3-Hydroxybutane-1,2,3-tricarboxylate <=> Succinate. (2S,3R)-3-Hydroxybutane-1,2,3-tricarboxylate <=> Pyruvate + Succinate (R00409, EC 4.1.3.30). Catalysed by isocitrate/methylisocitrate lyase: aceA (EPZ47_18210); methylisocitrate lyase: prpB (EPZ47_20055).
6. Succinate <=> Fumarate. Reaction R02164 (EPZ47_20990, EPZ47_20985, sdhC, sdhD), as in step 8 of reaction sequence 3.
7. Fumarate <=> (S)-Malate. Reaction R01082 (EPZ47_23720, EPZ47_04460, EPZ47_08310), as in step 9 of reaction sequence 3.
8. (S)-Malate <=> Oxaloacetate. Reaction R00361 (mqo), as in step 10 of reaction sequence 3.

Reaction sequence 25
1. Phosphoenolpyruvate + D-Erythrose 4-phosphate <=> 2-Dehydro-3-deoxy-D-arabino-heptonate 7-phosphate. Phosphoenolpyruvate + D-Erythrose 4-phosphate + H2O <=> 2-Dehydro-3-deoxy-D-arabino-heptonate 7-phosphate + Orthophosphate (R01826, EC 2.5.1.54). Catalysed by 3-deoxy-7-phosphoheptulonate synthase: EPZ47_08715, EPZ47_08800, EPZ47_10745.
2. 2-Dehydro-3-deoxy-D-arabino-heptonate 7-phosphate <=> 3-Dehydroquinate. 2-Dehydro-3-deoxy-D-arabino-heptonate 7-phosphate <=> 3-Dehydroquinate + Orthophosphate (R03083, EC 4.2.3.4). Catalysed by 3-dehydroquinate synthase: EPZ47_02065.
3. 3-Dehydroquinate <=> 3-Dehydroshikimate. 3-Dehydroquinate <=> 3-Dehydroshikimate + H2O (R03084, EC 4.2.1.10). Catalysed by 3-dehydroquinate dehydratase II: aroQ (EPZ47_03210), aroQ (EPZ47_25760).
4. 3-Dehydroshikimate <=> Shikimate. Shikimate + NADP+ <=> 3-Dehydroshikimate + NADPH + H+ (R02413, EC 1.1.1.25). Catalysed by shikimate dehydrogenase: EPZ47_00335.
5. Shikimate <=> Shikimate 3-phosphate. ATP + Shikimate <=> ADP + Shikimate 3-phosphate (R02412, EC 2.7.1.71). Catalysed by shikimate kinase: aroK (EPZ47_02060).
6. Shikimate 3-phosphate <=> 5-O-(1-Carboxyvinyl)-3-phosphoshikimate. Phosphoenolpyruvate + Shikimate 3-phosphate <=> Orthophosphate + 5-O-(1-Carboxyvinyl)-3-phosphoshikimate (R03460, EC 2.5.1.19). Catalysed by cyclohexadieny/prephenate dehydrogenase / 3-phosphoshikimate 1-carboxyvinyltransferase: EPZ47_08400.
7. 5-O-(1-Carboxyvinyl)-3-phosphoshikimate <=> Chorismate. 5-O-(1-Carboxyvinyl)-3-phosphoshikimate <=> Chorismate + Orthophosphate (R01714, EC 4.2.3.5). Catalysed by chorismate synthase: EPZ47_21140.

Reaction sequence 26
1. D-Erythrose 4-phosphate <=> 4-Phospho-D-erythronate. D-Erythrose 4-phosphate + NAD+ + H2O <=> 4-Phospho-D-erythronate + NADH + H+ (R01825, EC 1.2.1.72). Catalysed by D-erythrose 4-phosphate dehydrogenase: epd (EPZ47_27765).
2. 4-Phospho-D-erythronate <=> 2-Oxo-3-hydroxy-4-phosphobutanoate. 4-Phospho-D-erythronate + NAD+ <=> 2-Oxo-3-hydroxy-4-phosphobutanoate + NADH + H+ (R04210, EC 1.1.1.290). Catalysed by erythronate-4-phosphate dehydrogenase: pdxB (EPZ47_09445).
3. 2-Oxo-3-hydroxy-4-phosphobutanoate <=> O-Phospho-4-hydroxy-L-threonine. O-Phospho-4-hydroxy-L-threonine + 2-Oxoglutarate <=> 2-Oxo-3-hydroxy-4-phosphobutanoate + L-Glutamate (R05085, EC 2.6.1.52). Catalysed by phosphoserine aminotransferase: serC (EPZ47_08385).
4. O-Phospho-4-hydroxy-L-threonine <=> 2-Amino-3-oxo-4-phosphonooxybutyrate. O-Phospho-4-hydroxy-L-threonine + NAD+ <=> 2-Amino-3-oxo-4-phosphonooxybutyrate + NADH + H+ (R05681, EC 1.1.1.262). Catalysed by 4-hydroxythreonine-4-phosphate dehydrogenase: pdxA (EPZ47_27095).
5. 2-Amino-3-oxo-4-phosphonooxybutyrate <=> 3-Amino-2-oxopropyl phosphate. 2-Amino-3-oxo-4-phosphonooxybutyrate <=> 3-Amino-2-oxopropyl phosphate + CO2 (R07406, EC 1.1.1.262). Catalysed by 4-hydroxythreonine-4-phosphate dehydrogenase: pdxA.
6. 3-Amino-2-oxopropyl phosphate <=> Pyridoxine phosphate. 3-Amino-2-oxopropyl phosphate + 1-Deoxy-D-xylulose 5-phosphate <=> Pyridoxine phosphate + Orthophosphate + 2 H2O (R05838, EC 2.6.99.2). Catalysed by pyridoxine 5-phosphate synthase: EPZ47_24115.
7. Pyridoxine phosphate <=> Pyridoxal phosphate. Pyridoxine phosphate + Oxygen <=> Hydrogen peroxide + Pyridoxal phosphate (R00278, EC 1.4.3.5). Catalysed by pyridoxamine 5'-phosphate oxidase: pdxH (EPZ47_06400), pdxH (EPZ47_13030).

Reaction sequence 27
1. Betaine <=> N,N-Dimethylglycine. Betaine + NADH + H+ + Oxygen <=> N,N-Dimethylglycine + NAD+ + Formaldehyde + H2O (R13016, EC 1.14.13.251). Catalysed by glycine betaine monooxygenase A: EPZ47_18400, EPZ47_18500, gbcA (EPZ47_27515); glycine betaine monooxygenase B: EPZ47_18505, gbcB (EPZ47_27505).
2. N,N-Dimethylglycine <=> Sarcosine. N,N-Dimethylglycine + 2 Oxidized ferredoxin + H2O <=> Sarcosine + Formaldehyde + 2 Reduced ferredoxin + 2 H+ (R13028, EC 1.5.7.3). Catalysed by N,N-dimethylglycine/sarcosine dehydrogenase: dgcA (EPZ47_27555); N,N-dimethylglycine/sarcosine dehydrogenase ferredoxin subunit: dgcB (EPZ47_27550); N,N-dimethylglycine/sarcosine catabolism electron transfer flavoprotein subunit alpha: EPZ47_27545; N,N-dimethylglycine/sarcosine catabolism electron transfer flavoprotein subunit beta: EPZ47_27540.
3. Sarcosine <=> Glycine. Sarcosine + H2O + Oxygen <=> Glycine + Formaldehyde + Hydrogen peroxide (R00610, EC 1.5.3.1). Catalysed by sarcosine oxidase, subunit alpha: EPZ47_11960, EPZ47_27470; sarcosine oxidase, subunit beta: EPZ47_11970, EPZ47_27480; sarcosine oxidase, subunit delta: EPZ47_11965, EPZ47_27475; sarcosine oxidase, subunit gamma: EPZ47_11955, soxG (EPZ47_27465). Alternatively: Sarcosine + Tetrahydrofolate + Oxygen <=> Glycine + 5,10-Methylenetetrahydrofolate + Hydrogen peroxide (R12967, EC 1.5.3.24). Catalysed by sarcosine oxidase, subunit alpha: EPZ47_11960, EPZ47_27470; sarcosine oxidase, subunit beta: EPZ47_11970, EPZ47_27480; sarcosine oxidase, subunit delta: EPZ47_11965, EPZ47_27475; sarcosine oxidase, subunit gamma: EPZ47_11955, soxG. Alternatively: Sarcosine + 2 Oxidized ferredoxin + H2O <=> Glycine + Formaldehyde + 2 Reduced ferredoxin + 2 H+ (R13029, EC 1.5.7.3). Catalysed by N,N-dimethylglycine/sarcosine dehydrogenase: dgcA; N,N-dimethylglycine/sarcosine dehydrogenase ferredoxin subunit: dgcB; N,N-dimethylglycine/sarcosine catabolism electron transfer flavoprotein subunit alpha: EPZ47_27545; N,N-dimethylglycine/sarcosine catabolism electron transfer flavoprotein subunit beta: EPZ47_27540.
4. Glycine <=> L-Serine. 5,10-Methylenetetrahydrofolate + Glycine + H2O <=> Tetrahydrofolate + L-Serine (R00945, EC 2.1.2.1). Catalysed by glycine hydroxymethyltransferase: EPZ47_25620, EPZ47_27485.
5. L-Serine <=> Pyruvate. L-Serine <=> Pyruvate + Ammonia (R00220, EC 4.3.1.17, 4.3.1.19). Catalysed by L-serine dehydratase: EPZ47_23370, EPZ47_27625; threonine dehydratase: ilvA (EPZ47_01105), ilvA (EPZ47_13595), EPZ47_17100.

Reaction sequence 28
1. D-Fructose 6-phosphate <=> D-Glucosamine 6-phosphate. L-Glutamine + D-Fructose 6-phosphate <=> L-Glutamate + D-Glucosamine 6-phosphate (R00768, EC 2.6.1.16). Catalysed by glutamine---fructose-6-phosphate transaminase (isomerizing): glmS (EPZ47_29795).
2. D-Glucosamine 6-phosphate <=> alpha-D-Glucosamine 1-phosphate. alpha-D-Glucosamine 1-phosphate <=> D-Glucosamine 6-phosphate (R02060, EC 5.4.2.10). Catalysed by phosphoglucosamine mutase: EPZ47_04075.
3. alpha-D-Glucosamine 1-phosphate <=> N-Acetyl-alpha-D-glucosamine 1-phosphate. Acetyl-CoA + alpha-D-Glucosamine 1-phosphate <=> CoA + N-Acetyl-alpha-D-glucosamine 1-phosphate (R05332, EC 2.3.1.157). Catalysed by bifunctional UDP-N-acetylglucosamine pyrophosphorylase / glucosamine-1-phosphate N-acetyltransferase: glmU (EPZ47_29805).
4. N-Acetyl-alpha-D-glucosamine 1-phosphate <=> UDP-N-acetyl-alpha-D-glucosamine. UTP + N-Acetyl-alpha-D-glucosamine 1-phosphate <=> Diphosphate + UDP-N-acetyl-alpha-D-glucosamine (R00416, EC 2.7.7.23). Catalysed by bifunctional UDP-N-acetylglucosamine pyrophosphorylase / glucosamine-1-phosphate N-acetyltransferase: glmU.
5. UDP-N-acetyl-alpha-D-glucosamine <=> UDP-N-acetyl-3-(1-carboxyvinyl)-D-glucosamine. Phosphoenolpyruvate + UDP-N-acetyl-alpha-D-glucosamine <=> UDP-N-acetyl-3-(1-carboxyvinyl)-D-glucosamine + Orthophosphate (R00660, EC 2.5.1.7). Catalysed by UDP-N-acetylglucosamine 1-carboxyvinyltransferase: murA (EPZ47_04560).
6. UDP-N-acetyl-3-(1-carboxyvinyl)-D-glucosamine <=> UDP-N-acetylmuramate. UDP-N-acetylmuramate + NAD+ <=> UDP-N-acetyl-3-(1-carboxyvinyl)-D-glucosamine + NADH + H+ (R03191, EC 1.3.1.98). Catalysed by UDP-N-acetylmuramate dehydrogenase: EPZ47_20570. Alternatively: UDP-N-acetylmuramate + NADP+ <=> UDP-N-acetyl-3-(1-carboxyvinyl)-D-glucosamine + NADPH + H+ (R03192, EC 1.3.1.98). Catalysed by UDP-N-acetylmuramate dehydrogenase: EPZ47_20570.

Reaction sequence 29
1. Chorismate <=> Anthranilate. Chorismate + Ammonia <=> Anthranilate + Pyruvate + H2O (R00985, EC 4.1.3.27). Catalysed by anthranilate synthase component I: EPZ47_17290, EPZ47_27010; anthranilate synthase component II: EPZ47_17295, EPZ47_27005. Alternatively: Chorismate + L-Glutamine <=> Anthranilate + Pyruvate + L-Glutamate (R00986, EC 4.1.3.27). Catalysed by anthranilate synthase component I: EPZ47_17290, EPZ47_27010; anthranilate synthase component II: EPZ47_17295, EPZ47_27005.
2. Anthranilate <=> N-(5-Phospho-D-ribosyl)anthranilate. N-(5-Phospho-D-ribosyl)anthranilate + Diphosphate <=> Anthranilate + 5-Phospho-alpha-D-ribose 1-diphosphate (R01073, EC 2.4.2.18). Catalysed by anthranilate phosphoribosyltransferase: trpD (EPZ47_17310), trpD (EPZ47_27000).
3. N-(5-Phospho-D-ribosyl)anthranilate <=> 1-(2-Carboxyphenylamino)-1-deoxy-D-ribulose 5-phosphate (R03509, EC 5.3.1.24). Catalysed by phosphoribosylanthranilate isomerase: EPZ47_17315, EPZ47_19450.
4. 1-(2-Carboxyphenylamino)-1-deoxy-D-ribulose 5-phosphate <=> Indoleglycerol phosphate. 1-(2-Carboxyphenylamino)-1-deoxy-D-ribulose 5-phosphate <=> Indoleglycerol phosphate + CO2 + H2O (R03508, EC 4.1.1.48). Catalysed by indole-3-glycerol phosphate synthase: trpC (EPZ47_17370), trpC (EPZ47_26995).
5. Indoleglycerol phosphate <=> L-Tryptophan. L-Serine + Indoleglycerol phosphate <=> L-Tryptophan + D-Glyceraldehyde 3-phosphate + H2O (R02722, EC 4.2.1.20). Catalysed by tryptophan synthase alpha chain: EPZ47_17320, EPZ47_29270; tryptophan synthase beta chain: trpB (EPZ47_17325), trpB (EPZ47_29275).

Reaction sequence 30
1. L-Glutamate <=> N-Acetyl-L-glutamate. Acetyl-CoA + L-Glutamate <=> CoA + N-Acetyl-L-glutamate (R00259, EC 2.3.1.1). Catalysed by glutamate N-acetyltransferase / amino-acid N-acetyltransferase: argJ (EPZ47_00025), argJ (EPZ47_23605); amino-acid N-acetyltransferase: argA (EPZ47_28410).
2. N-Acetyl-L-glutamate <=> N-Acetyl-L-glutamate 5-phosphate. ATP + N-Acetyl-L-glutamate <=> ADP + N-Acetyl-L-glutamate 5-phosphate (R02649, EC 2.7.2.8). Catalysed by acetylglutamate kinase: argB (EPZ47_28985).
3. N-Acetyl-L-glutamate 5-phosphate <=> N-Acetyl-L-glutamate 5-semialdehyde. N-Acetyl-L-glutamate 5-semialdehyde + Orthophosphate + NADP+ <=> N-Acetyl-L-glutamate 5-phosphate + NADPH + H+ (R03443, EC 1.2.1.38). Catalysed by N-acetyl-gamma-glutamyl-phosphate reductase: argC (EPZ47_11315), EPZ47_26940.
4. N-Acetyl-L-glutamate 5-semialdehyde <=> N-Acetylornithine. N-Acetylornithine + 2-Oxoglutarate <=> N-Acetyl-L-glutamate 5-semialdehyde + L-Glutamate (R02283, EC 2.6.1.11). Catalysed by acetylornithine/N-succinyldiaminopimelate aminotransferase: EPZ47_04930.
5. N-Acetylornithine <=> L-Ornithine. N-Acetylornithine + H2O <=> Acetate + L-Ornithine (R00669, EC 3.5.1.16). Catalysed by acetylornithine deacetylase: argE (EPZ47_13280), argE (EPZ47_17825), EPZ47_28415. Alternatively: N-Acetylornithine + L-Glutamate <=> L-Ornithine + N-Acetyl-L-glutamate (R02282, EC 2.3.1.35). Catalysed by glutamate N-acetyltransferase / amino-acid N-acetyltransferase: argJ.

Reaction sequence 31
1. Uracil <=> 5,6-Dihydrouracil. 5,6-Dihydrouracil + NAD+ <=> Uracil + NADH + H+ (R00977, EC 1.3.1.1). Catalysed by dihydropyrimidine dehydrogenase (NAD+) subunit PreT: EPZ47_12155; dihydropyrimidine dehydrogenase (NAD+) subunit PreA: preA (EPZ47_12150).
2. 5,6-Dihydrouracil <=> 3-Ureidopropionate. 5,6-Dihydrouracil + H2O <=> 3-Ureidopropionate (R02269, EC 3.5.2.2). Catalysed by dihydropyrimidinase: hydA (EPZ47_12160).

Name of this pathway: Metabolic pathways - Pseudomonas viciae
KEGG pathway pvk01100
